Alkaloid synthesis in an organism or community that the file does not name
Subsystem of Recon 2.2 (macsbio/efmviz), a genome-scale metabolic model of an organism or community that the file does not name. It holds 6 reactions and 5 genes.

1. Carboxylesterase (cocaine) (er) (COKECBESr), EC 3.1.1.1
   cocaine(1+) => benzoate + ecgoninium methyl ester(1+)  (endoplasmic reticulum)
   Genes: HGNC:1864

2. ecgonine methyl esterase (ER) (EGMESTr), EC 3.1.1.-
   ecgoninium methyl ester(1+) => ecgonine + methanol  (endoplasmic reticulum)
   Genes: HGNC:17
   Note: NOTES: SAB  EC 3.1.1.-

3. Ecgonine isomerase (ER) (ECGISOr_f), EC 5.1.-.-
   ecgonine => pseudoecgonine  (endoplasmic reticulum)
   Note: NOTES: SAB  reaction name uncertain

4. Pseudoecgonine CoA transferase (ER) (PECGONCOATr)
   pseudoecgonine => Pseudoecgonyl-CoA  (endoplasmic reticulum)
   Note: NOTES: SAB EC 6.2.1.- name uncertain

5. Ecgonine isomerase (ER) (ECGISOr_b), EC 5.1.-.-
   pseudoecgonine => ecgonine  (endoplasmic reticulum)
   Note: NOTES: SAB  reaction name uncertain

6. N-Methylputrescine:oxygen oxidoreductase (deaminating) (NMPTRCOX), EC 1.4.3.6
   N-methylputrescinium(2+) => 1-methylpyrrolinium  (cytoplasm)
   Genes: HGNC:549 or HGNC:550 or HGNC:80

Genes: HGNC:1864, HGNC:17, HGNC:549, HGNC:550, HGNC:80